Sulfur cycle - Lysinibacillus sp. PLM2
KEGG pathway lyp01320
Organism: Lysinibacillus sp. PLM2 (Prokaryotes > Bacteria > Bacilli > Lysinibacillus)
Genes are placed on KEGG's reference pathway by orthology. The organism may not use every step.
Class: Pathway map

Sulfur is one of the six most common chemical elements CHNOPS that constitute living organisms. This map shows a biogeochemical cycle of sulfur compounds and how different microorganisms are responsible for chemical transformations under different environments including atmospheric, hydrospheric and lithospheric environments. Details of chemical reactions and responsible enzymes are shown in map00920 for Sulfur metabolism. Here chemical transformations are represented by KEGG modules, including sulfur reduction from elemental sulfur to hydrogen sulfide by sulfur-reducing bacteria and archaea, sulfide oxidation from hydrogen sulfide to elemental sulfur by sulfur-oxidizing phototrophs, sulfur oxidataion from thiosulfate to sulfate by sulfur-oxidizing chemotrophs, dissimilatory sulfate reduction by sulfate-reducing bacteria and archaea, and assimilatory sulfate reduction by both prokaryotes and eukaryotes excluding animals.

Reactions:
Hydrogen sulfide => L-Cysteine. O-Acetyl-L-serine + Hydrogen sulfide <=> L-Cysteine + Acetate (R00897, EC 2.5.1.47). Catalysed by cysteine synthase: cysK (MTP04_00790).

Other genes on the map:
MTP04_16550: hypothetical protein [K16937; EC 1.8.5.2]

Modules complete in this genome:
Cysteine biosynthesis, serine => cysteine (M00021)
